AGORA2 Enterococcus faecalis 7330948 5: Aminosugar metabolism
Organism: Enterococcus faecalis 7330948 5
12 reactions and 16 genes.

1. N-Acetylglucosamine Kinase, EC 2.7.1.59
   N-acetyl-D-glucosamine + ATP -> N-acetyl-D-glucosamine 6-phosphate(2-) + ADP + proton  (cytosol)
   Rhea 17420; KEGG R01201; MetaNetX MNXR95249

2. N-Acetylglucosamine-6-Phosphate Deacetylase, EC 3.5.1.25
   N-acetyl-D-glucosamine 6-phosphate(2-) + Water -> Acetate + D-Glucosamine 6-phosphate  (cytosol)
   Genes: QA3_RS15275 or QA3_RS04695
   Rhea 22939; KEGG R02059; MetaNetX MNXR95528

3. Glucosamine-6-Phosphate Deaminase, EC 3.5.99.6
   D-Glucosamine 6-phosphate + Water -> D-Fructose 6-phosphate + Ammonium  (cytosol)
   Genes: QA3_RS11220 or QA3_RS11295
   Rhea 12175; KEGG R00765; MetaNetX MNXR99905

4. Glutamine-Fructose-6-Phosphate Transaminase, EC 2.6.1.16
   D-Fructose 6-phosphate + L-glutamine -> D-Glucosamine 6-phosphate + L-glutamate  (cytosol)
   Genes: 1151204.3.885.peg
   MetaNetX MNXR100107

5. N-acetylmannosamine 6-phosphate epimerase, EC 5.1.3.9
   N-acetyl-D-mannosamine 6-phosphate(2-) <-> N-acetyl-D-glucosamine 6-phosphate(2-)  (cytosol)
   Genes: QA3_RS11670
   MetaNetX MNXR81674

6. UDP-N-Acetylglucosamine Diphosphorylase, EC 2.7.7.23
   N-Acetyl-D-glucosamine 1-phosphate + proton + UTP -> Diphosphate + UDP-N-acetyl-alpha-D-glucosamine(2-)  (cytosol)
   Genes: 1151204.3.2550_5_4.peg
   MetaNetX MNXR105033

7. UDP-N-acetylglucosamine 2-epimerase, EC 5.1.3.14
   UDP-N-acetyl-alpha-D-glucosamine(2-) <-> UDP-N-acetyl-D-mannosamine  (cytosol)
   Genes: QA3_RS15785
   MetaNetX MNXR55976

8. beta-1,4-N-acetylmannosaminyltransferase, EC 2.4.1.187
   UDP-N-acetyl-D-mannosamine + Undecaprenyl diphospho N-acetyl-glucosamine <-> N-Acetyl-beta-D-mannosaminyl-1,4-N-acetyl-D- glucosaminyldiphosphoundecaprenol + proton + UDP  (cytosol)
   Genes: QA3_RS03990
   MetaNetX MNXR71097

9. UDP-N-acetyl-D-glucosamine 2-epimerase (Hydrolysis), EC 3.2.1.183, 5.1.3.14, 5.1.3.7
   Water + UDP-N-acetyl-alpha-D-glucosamine(2-) <-> N-acetyl-D-mannosamine + proton + UDP  (cytosol)
   Genes: QA3_RS15785
   KEGG R00414; MetaNetX MNXR105025

10. UDP-N-Acetylglucosamine 4-Epimerase, EC 5.1.3.7
   UDP-N-acetyl-alpha-D-glucosamine(2-) <-> UDP-N-acetyl-D-galactosamine(2-)  (cytosol)
   Genes: QA3_RS07980 or QA3_RS10245 or QA3_RS12195 or QA3_RS03490
   MetaNetX MNXR55978

11. UDP-N-acetylglucosamine 1-carboxyvinyltransferase (EC 2.5.1.7)
   Phosphoenolpyruvate + UDP-N-acetyl-alpha-D-glucosamine(2-) <-> hydrogenphosphate + UDP-N-acetyl-3-O-(1-carboxyvinyl)-D-glucosamine  (cytosol)
   Genes: QA3_RS03970 or QA3_RS09425
   MetaNetX MNXR55980

12. UDPgalactopyranose mutase, EC 5.4.99.9
   UDP-D-galactose(2-) -> UDP-D-galacto-1,4-furanose  (cytosol)
   Genes: QA3_RS09035
   MetaNetX MNXR55999

Genes: QA3_RS15275, QA3_RS04695, QA3_RS11670, QA3_RS11220, QA3_RS11295, 1151204.3.885.peg, QA3_RS03990, QA3_RS15785, QA3_RS07980, QA3_RS10245, QA3_RS12195, QA3_RS03490, QA3_RS03970, QA3_RS09425, 1151204.3.2550_5_4.peg, QA3_RS09035